SRR9219846.asm1 (Gibbons-Lab/2021_microbiome_course_data): Glycine and Serine Metabolism
Organism: an organism or community that the file does not name
17 reactions and 29 genes.
The model file names no subsystems; reactions are grouped by the subsystem or pathway that their identifiers have in BiGG, VMH, KEGG or MetaCyc, so a group may be only a fragment of its pathway.

- 4-Hydroxy-L-threonine <-> Glycolaldehyde + Glycine in the cytosol. 4-hydroxy-L-threonine aldolase, encoded by k141_280_6.
- L-Serine + 5,6,7,8-Tetrahydrofolate <-> Glycine + H2O + 5,10-Methylenetetrahydrofolate in the cytosol. Glycine hydroxymethyltransferase, reversible (EC 2.1.2.1), encoded by k141_251_83 or k141_261_32.
- Acetyl-CoA + Glycine <-> L-2-Amino-3-oxobutanoate + CoA in the cytosol. Glycine C-acetyltransferase (EC 2.3.1.29, 2.3.1.37), encoded by k141_116_46.
- (S)-2-Hydroxyglutarate + NAD+ <-> 2-Oxoglutarate + H+ + NADH in the cytosol. (S)-alpha-hydroxyglutarate dehydrogenase (EC 1.1.1.272, 1.1.1.399), encoded by k141_146_14.
- NADP+ + D-Serine <-> 2-Aminomalonate semialdehyde + H+ + NADPH in the cytosol. D-serine dehydrogenase, encoded by k141_34_56.
- NADP+ + L-Serine <-> 2-Aminomalonate semialdehyde + H+ + NADPH in the cytosol. L-serine dehydrogenase (EC 1.1.1.276), encoded by k141_34_56.
- ATP + (R)-Glycerate -> D-Glycerate 2-phosphate + ADP + H+ in the cytosol. Glycerate kinase (EC 2.7.1.165, 2.7.1.31), encoded by k141_219_26 or k141_47_123.
- L-Aspartate 4-semialdehyde + H+ + NADH -> L-Homoserine + NAD+ in the cytosol. Homoserine dehydrogenase  NADH   irreversible (EC 1.1.1.3), encoded by k141_230_44.
- 3-Phospho-D-glycerate + NAD+ -> 3-Phosphohydroxypyruvate + H+ + NADH in the cytosol. Phosphoglycerate dehydrogenase (EC 1.1.1.95), encoded by k141_146_14 or k141_187_17 or k141_90_36 or (k141_133_9 and k141_146_14).
- 3-Phosphohydroxypyruvate + L-Glutamate -> 2-Oxoglutarate + O-Phospho-L-serine in the cytosol. Phosphoserine transaminase (EC 2.6.1.52), encoded by k141_40_2.
- H2O + O-Phospho-L-serine -> Phosphate + L-Serine in the cytosol. Phosphoserine phosphatase (L-serine) (EC 3.1.3.3), encoded by k141_185_24 or k141_85_56.
- L-Serine -> Ammonium + Pyruvate in the cytosol. L-serine deaminase (EC 4.3.1.15, 4.3.1.17, 4.3.1.19), encoded by k141_133_122 or k141_218_2 or k141_219_17 or k141_219_22 or k141_90_19 or k141_99_8 or (k141_133_122 and k141_90_19).
- H2O + O-Phospho-L-serine -> Phosphate + L-Serine in the periplasm. Phospho-L-serine phosphatase (periplasmic) (EC 3.1.3.3), encoded by k141_224_34 or k141_68_17.
- H2O + O2 + Sarcosine -> Formaldehyde + Glycine + Hydrogen peroxide in the cytosol. Sarcosine oxidase (EC 1.5.3.1), encoded by k141_222_21 or k141_251_86.
- D-Serine -> Ammonium + Pyruvate in the cytosol. D-serine deaminase (EC 4.3.1.18), encoded by k141_133_122 or k141_139_10.
- (S)-2-Hydroxyglutarate + O2 -> 2-Oxoglutarate + Hydrogen peroxide in the cytosol. S-2-hydroxyglutarate oxidase, encoded by k141_47_3.
- NAD+ + L-Threonine -> L-2-Amino-3-oxobutanoate + H+ + NADH in the cytosol. L-threonine dehydrogenase (EC 1.1.1.103), encoded by k141_116_47 or k141_244_11.